# Glycolysis / Gluconeogenesis - Lacinutrix sp. 5H-3-7-4
KEGG pathway lan00010
Organism: Lacinutrix sp. 5H-3-7-4 (Prokaryotes > Bacteria > Bacteroidota > Lacinutrix)
Projected from a reference pathway through KEGG orthologs, so not all of it need apply to this organism.
Only part of this genome's gene assignments is listed here.
Class: Metabolism > Carbohydrate metabolism

## Gluconeogenesis, oxaloacetate => fructose-6P (module M00003, complete in this genome)
(1) Oxaloacetate => Phosphoenolpyruvate. ATP + Oxaloacetate <=> ADP + Phosphoenolpyruvate + CO2 (R00341, EC 4.1.1.49). Catalysed by phosphoenolpyruvate carboxykinase (ATP): Lacal_1277.
(2) Phosphoenolpyruvate <=> 2-Phospho-D-glycerate. 2-Phospho-D-glycerate <=> Phosphoenolpyruvate + H2O (R00658, EC 4.2.1.11). Catalysed by enolase 1/2/3: Lacal_0382.
(3) 2-Phospho-D-glycerate <=> 3-Phospho-D-glycerate (R01518, EC 5.4.2.11, 5.4.2.12). Catalysed by 2,3-bisphosphoglycerate-dependent phosphoglycerate mutase: Lacal_2940; 2,3-bisphosphoglycerate-independent phosphoglycerate mutase: Lacal_0497.
(4) 3-Phospho-D-glycerate <=> 3-Phospho-D-glyceroyl phosphate. ATP + 3-Phospho-D-glycerate <=> ADP + 3-Phospho-D-glyceroyl phosphate (R01512, EC 2.7.2.3). Catalysed by phosphoglycerate kinase: Lacal_1017.
(5) 3-Phospho-D-glyceroyl phosphate <=> D-Glyceraldehyde 3-phosphate. D-Glyceraldehyde 3-phosphate + Orthophosphate + NAD+ <=> 3-Phospho-D-glyceroyl phosphate + NADH + H+ (R01061, EC 1.2.1.12). Catalysed by glyceraldehyde 3-phosphate dehydrogenase (phosphorylating): Lacal_0011, Lacal_1444, Lacal_2587.
(6) D-Glyceraldehyde 3-phosphate <=> Glycerone phosphate (R01015, EC 5.3.1.1). Catalysed by triosephosphate isomerase (TIM): Lacal_0332.
(7) Glycerone phosphate + D-Glyceraldehyde 3-phosphate <=> D-Fructose 1,6-bisphosphate. D-Fructose 1,6-bisphosphate <=> Glycerone phosphate + D-Glyceraldehyde 3-phosphate (R01068, EC 4.1.2.13). Catalysed by fructose-bisphosphate aldolase, class II: Lacal_0526.
(8) D-Fructose 1,6-bisphosphate => D-Fructose 6-phosphate. D-Fructose 1,6-bisphosphate + H2O <=> D-Fructose 6-phosphate + Orthophosphate (R00762, EC 3.1.3.11). Catalysed by fructose-1,6-bisphosphatase I: Lacal_0782.

## Pyruvate oxidation, pyruvate => acetyl-CoA (module M00307, complete in this genome)
(1) Pyruvate + Thiamin diphosphate => 2-(alpha-Hydroxyethyl)thiamine diphosphate. Pyruvate + Thiamin diphosphate <=> 2-(alpha-Hydroxyethyl)thiamine diphosphate + CO2 (R00014, EC 1.2.4.1). Catalysed by pyruvate dehydrogenase E1 component subunit alpha: Lacal_1686; pyruvate dehydrogenase E1 component subunit beta: Lacal_1477.
(2) 2-(alpha-Hydroxyethyl)thiamine diphosphate + Enzyme N6-(lipoyl)lysine <=> [Dihydrolipoyllysine-residue acetyltransferase] S-acetyldihydrolipoyllysine + Thiamin diphosphate (R03270, EC 1.2.4.1). Catalysed by pyruvate dehydrogenase E1 component subunit alpha: Lacal_1686; pyruvate dehydrogenase E1 component subunit beta: Lacal_1477.
(3) [Dihydrolipoyllysine-residue acetyltransferase] S-acetyldihydrolipoyllysine <=> Acetyl-CoA + Enzyme N6-(dihydrolipoyl)lysine. Acetyl-CoA + Enzyme N6-(dihydrolipoyl)lysine <=> CoA + [Dihydrolipoyllysine-residue acetyltransferase] S-acetyldihydrolipoyllysine (R02569, EC 2.3.1.12). Catalysed by pyruvate dehydrogenase E2 component (dihydrolipoyllysine-residue acetyltransferase): Lacal_1687.
  Alternative to steps 1-3: Pyruvate => Acetyl-CoA. Pyruvate + CoA + NAD+ <=> Acetyl-CoA + CO2 + NADH + H+ (R00209, EC 1.2.1.104). Catalysed by pyruvate dehydrogenase E1 component subunit alpha: Lacal_1686; pyruvate dehydrogenase E1 component subunit beta: Lacal_1477; dihydrolipoyl dehydrogenase: Lacal_2231, Lacal_2688; pyruvate dehydrogenase E2 component (dihydrolipoyllysine-residue acetyltransferase): Lacal_1687.
(4) Enzyme N6-(dihydrolipoyl)lysine <=> Enzyme N6-(lipoyl)lysine. Enzyme N6-(dihydrolipoyl)lysine + NAD+ <=> Enzyme N6-(lipoyl)lysine + NADH + H+ (R07618, EC 1.8.1.4). Catalysed by dihydrolipoyl dehydrogenase: Lacal_2231, Lacal_2688.

## Glycolysis (Embden-Meyerhof pathway), glucose => pyruvate (module M00001, partly present)
(1) alpha-D-Glucose => alpha-D-Glucose 6-phosphate. Reaction R01786 or R02189 or R09085.
(2) alpha-D-Glucose 6-phosphate <=> D-Fructose 6-phosphate (R13199, EC 5.3.1.9). Catalysed by glucose-6-phosphate isomerase: Lacal_0808.
(3) D-Fructose 6-phosphate => D-Fructose 1,6-bisphosphate. ATP + D-Fructose 6-phosphate <=> ADP + D-Fructose 1,6-bisphosphate (R00756, EC 2.7.1.11). Catalysed by 6-phosphofructokinase 1: Lacal_2588.
(4) D-Fructose 1,6-bisphosphate <=> Glycerone phosphate + D-Glyceraldehyde 3-phosphate. Reaction R01068 (Lacal_0526), as in step 7 of module M00003.
(5) Glycerone phosphate <=> D-Glyceraldehyde 3-phosphate. Reaction R01015 (Lacal_0332), as in step 6 of module M00003.
(6) D-Glyceraldehyde 3-phosphate <=> 3-Phospho-D-glyceroyl phosphate. Reaction R01061 (Lacal_0011, Lacal_1444, Lacal_2587), as in step 5 of module M00003.
(7) 3-Phospho-D-glyceroyl phosphate <=> 3-Phospho-D-glycerate. Reaction R01512 (Lacal_1017), as in step 4 of module M00003.
(8) 3-Phospho-D-glycerate <=> 2-Phospho-D-glycerate. Reaction R01518 (Lacal_2940, Lacal_0497), as in step 3 of module M00003.
(9) 2-Phospho-D-glycerate <=> Phosphoenolpyruvate. Reaction R00658 (Lacal_0382), as in step 2 of module M00003.
(10) Phosphoenolpyruvate => Pyruvate. ATP + Pyruvate <=> ADP + Phosphoenolpyruvate (R00200, EC 2.7.1.40). Catalysed by pyruvate kinase: Lacal_0957.

## Further reactions
  alpha-D-Glucose 6-phosphate <=> beta-D-Glucose 6-phosphate (R02739, EC 5.3.1.9). Catalysed by glucose-6-phosphate isomerase: Lacal_0808.
  alpha-D-Glucose 6-phosphate <=> beta-D-Fructose 6-phosphate (R02740, EC 5.3.1.9). Catalysed by glucose-6-phosphate isomerase: Lacal_0808.
  Pyruvate <=> Phosphoenolpyruvate. ATP + Pyruvate + H2O <=> AMP + Phosphoenolpyruvate + Orthophosphate (R00199, EC 2.7.9.2). Catalysed by pyruvate, water dikinase: Lacal_2456.
  Acetate => Acetyl-CoA. ATP + Acetate + CoA <=> AMP + Diphosphate + Acetyl-CoA (R00235, EC 6.2.1.1). Catalysed by acetyl-CoA synthetase: Lacal_2775.
  Acetaldehyde <=> Acetate. Acetaldehyde + NAD+ + H2O <=> Acetate + NADH + H+ (R00710, EC 1.2.1.3). Catalysed by aldehyde dehydrogenase (NAD+): Lacal_2297.
  Acetaldehyde <=> Acetate. Acetaldehyde + NADP+ + H2O <=> Acetate + NADPH + H+ (R00711, EC 1.2.1.-). Catalysed by aldehyde dehydrogenase: Lacal_2209.
  Ethanol <=> Acetaldehyde. Ethanol + NADP+ <=> Acetaldehyde + NADPH + H+ (R00746, EC 1.1.1.2). Catalysed by alcohol dehydrogenase (NADP+): Lacal_2460.
  D-Glucose 1-phosphate => alpha-D-Glucose. D-Glucose 1-phosphate + H2O <=> alpha-D-Glucose + Orthophosphate (R00947, EC 3.1.3.10). Catalysed by glucose-1-phosphatase: Lacal_2979.
  D-Glucose 1-phosphate <=> alpha-D-Glucose 6-phosphate (R00959, EC 5.4.2.2). Catalysed by phosphoglucomutase: Lacal_1990.

## Modules complete in this genome
  Glycolysis, core module involving three-carbon compounds (M00002)
  Gluconeogenesis, oxaloacetate => fructose-6P (M00003)
  Pyruvate oxidation, pyruvate => acetyl-CoA (M00307)
